Pathway: Biosynthesis of amino acids - Mycolicibacterium gadium
KEGG pathway mgad01230
Organism: Mycolicibacterium gadium (Prokaryotes > Bacteria > Actinomycetota > Mycolicibacterium)
Derived from the reference map by orthology, which does not show that the pathway is active here.
Class: Pathway map

## Valine/isoleucine biosynthesis, pyruvate => valine / 2-oxobutanoate => isoleucine (module M00019, complete in this genome)
1. Pyruvate => (S)-2-Acetolactate. (S)-2-Acetolactate + CO2 <=> 2 Pyruvate (R00226, EC 2.2.1.6). Catalysed by acetolactate synthase I/II/III large subunit: ilvB (MGAD_18410), MGAD_27500, MGAD_33970; acetolactate synthase I/III small subunit: ilvH (MGAD_18400).
2. (S)-2-Acetolactate <=> 3-Hydroxy-3-methyl-2-oxobutanoic acid (R05071, EC 1.1.1.86). Catalysed by ketol-acid reductoisomerase: ilvC (MGAD_18390).
3. 3-Hydroxy-3-methyl-2-oxobutanoic acid => (R)-2,3-Dihydroxy-3-methylbutanoate. (R)-2,3-Dihydroxy-3-methylbutanoate + NADP+ <=> 3-Hydroxy-3-methyl-2-oxobutanoic acid + NADPH + H+ (R04440, EC 1.1.1.86). Catalysed by ketol-acid reductoisomerase: ilvC.
* Alternative to steps 2-3: (S)-2-Acetolactate => (R)-2,3-Dihydroxy-3-methylbutanoate. (R)-2,3-Dihydroxy-3-methylbutanoate + NADP+ <=> (S)-2-Acetolactate + NADPH + H+ (R04439, EC 1.1.1.86). Catalysed by ketol-acid reductoisomerase: ilvC.
4. (R)-2,3-Dihydroxy-3-methylbutanoate => 3-Methyl-2-oxobutanoic acid. (R)-2,3-Dihydroxy-3-methylbutanoate <=> 3-Methyl-2-oxobutanoic acid + H2O (R04441, EC 4.2.1.9). Catalysed by dihydroxy-acid dehydratase: ilvD (MGAD_45090).
5. 3-Methyl-2-oxobutanoic acid <=> L-Valine. L-Valine + 2-Oxoglutarate <=> 3-Methyl-2-oxobutanoic acid + L-Glutamate (R01214, EC 2.6.1.42). Catalysed by branched-chain amino acid aminotransferase: ilvE (MGAD_04240).
6. New starting compound: 2-Oxobutanoate => (S)-2-Aceto-2-hydroxybutanoate. Pyruvate + 2-Oxobutanoate <=> (S)-2-Aceto-2-hydroxybutanoate + CO2 (R08648, EC 2.2.1.6). Catalysed by acetolactate synthase I/II/III large subunit: ilvB, MGAD_27500, MGAD_33970; acetolactate synthase I/III small subunit: ilvH.
7. (S)-2-Aceto-2-hydroxybutanoate <=> (R)-3-Hydroxy-3-methyl-2-oxopentanoate (R05069, EC 1.1.1.86). Catalysed by ketol-acid reductoisomerase: ilvC.
8. (R)-3-Hydroxy-3-methyl-2-oxopentanoate => (R)-2,3-Dihydroxy-3-methylpentanoate. (R)-2,3-Dihydroxy-3-methylpentanoate + NADP+ <=> (R)-3-Hydroxy-3-methyl-2-oxopentanoate + NADPH + H+ (R05068, EC 1.1.1.86). Catalysed by ketol-acid reductoisomerase: ilvC.
9. (R)-2,3-Dihydroxy-3-methylpentanoate => (S)-3-Methyl-2-oxopentanoic acid. (R)-2,3-Dihydroxy-3-methylpentanoate <=> (S)-3-Methyl-2-oxopentanoic acid + H2O (R05070, EC 4.2.1.9). Catalysed by dihydroxy-acid dehydratase: ilvD.
10. (S)-3-Methyl-2-oxopentanoic acid <=> L-Isoleucine. L-Isoleucine + 2-Oxoglutarate <=> (S)-3-Methyl-2-oxopentanoic acid + L-Glutamate (R02199, EC 2.6.1.42). Catalysed by branched-chain amino acid aminotransferase: ilvE.

## Lysine biosynthesis, succinyl-DAP pathway, aspartate => lysine (module M00016, complete in this genome)
1. L-Aspartate => 4-Phospho-L-aspartate. ATP + L-Aspartate <=> ADP + 4-Phospho-L-aspartate (R00480, EC 2.7.2.4). Catalysed by aspartate kinase: ask (MGAD_39200).
2. 4-Phospho-L-aspartate => L-Aspartate 4-semialdehyde. L-Aspartate 4-semialdehyde + Orthophosphate + NADP+ <=> 4-Phospho-L-aspartate + NADPH + H+ (R02291, EC 1.2.1.11). Catalysed by aspartate-semialdehyde dehydrogenase: asd (MGAD_39190).
3. L-Aspartate 4-semialdehyde => (2S,4S)-4-Hydroxy-2,3,4,5-tetrahydrodipicolinate. L-Aspartate 4-semialdehyde + Pyruvate <=> (2S,4S)-4-Hydroxy-2,3,4,5-tetrahydrodipicolinate + H2O (R10147, EC 4.3.3.7). Catalysed by 4-hydroxy-tetrahydrodipicolinate synthase: dapA (MGAD_15680), MGAD_19760, MGAD_31640.
4. (2S,4S)-4-Hydroxy-2,3,4,5-tetrahydrodipicolinate => 2,3,4,5-Tetrahydrodipicolinate. 2,3,4,5-Tetrahydrodipicolinate + NAD+ + H2O <=> (2S,4S)-4-Hydroxy-2,3,4,5-tetrahydrodipicolinate + NADH + H+ (R04198, EC 1.17.1.8). Catalysed by 4-hydroxy-tetrahydrodipicolinate reductase: dapB_3 (MGAD_15860), dapB_4 (MGAD_20050). Alternatively: 2,3,4,5-Tetrahydrodipicolinate + NADP+ + H2O <=> (2S,4S)-4-Hydroxy-2,3,4,5-tetrahydrodipicolinate + NADPH + H+ (R04199, EC 1.17.1.8). Catalysed by 4-hydroxy-tetrahydrodipicolinate reductase: dapB_3, dapB_4.
5. 2,3,4,5-Tetrahydrodipicolinate => N-Succinyl-2-L-amino-6-oxoheptanedioate. Succinyl-CoA + 2,3,4,5-Tetrahydrodipicolinate + H2O <=> CoA + N-Succinyl-2-L-amino-6-oxoheptanedioate (R04365, EC 2.3.1.117). Catalysed by 2,3,4,5-tetrahydropyridine-2,6-dicarboxylate N-succinyltransferase: dapD (MGAD_53690).
6. N-Succinyl-2-L-amino-6-oxoheptanedioate => N-Succinyl-LL-2,6-diaminoheptanedioate. N-Succinyl-LL-2,6-diaminoheptanedioate + 2-Oxoglutarate <=> N-Succinyl-2-L-amino-6-oxoheptanedioate + L-Glutamate (R04475, EC 2.6.1.17). Catalysed by acetylornithine/N-succinyldiaminopimelate aminotransferase: argD (MGAD_05870); N-succinyldiaminopimelate aminotransferase: MGAD_35070.
7. N-Succinyl-LL-2,6-diaminoheptanedioate => LL-2,6-Diaminoheptanedioate. N-Succinyl-LL-2,6-diaminoheptanedioate + H2O <=> Succinate + LL-2,6-Diaminoheptanedioate (R02734, EC 3.5.1.18). Catalysed by succinyl-diaminopimelate desuccinylase: dapE (MGAD_53700).
8. LL-2,6-Diaminoheptanedioate <=> meso-2,6-Diaminoheptanedioate (R02735, EC 5.1.1.7). Catalysed by diaminopimelate epimerase: dapF (MGAD_15190).
9. meso-2,6-Diaminoheptanedioate => L-Lysine. meso-2,6-Diaminoheptanedioate <=> L-Lysine + CO2 (R00451, EC 4.1.1.20). Catalysed by diaminopimelate decarboxylase: lysA_1 (MGAD_07210), lysA_2 (MGAD_55270).

## Histidine biosynthesis, PRPP => histidine (module M00026, complete in this genome)
1. 5-Phospho-alpha-D-ribose 1-diphosphate => 1-(5-Phospho-D-ribosyl)-ATP. 1-(5-Phospho-D-ribosyl)-ATP + Diphosphate <=> ATP + 5-Phospho-alpha-D-ribose 1-diphosphate (R01071, EC 2.4.2.17). Catalysed by ATP phosphoribosyltransferase: hisG (MGAD_10610).
2. 1-(5-Phospho-D-ribosyl)-ATP => Phosphoribosyl-AMP. 1-(5-Phospho-D-ribosyl)-ATP + H2O <=> Phosphoribosyl-AMP + Diphosphate (R04035, EC 3.6.1.31). Catalysed by phosphoribosyl-ATP pyrophosphohydrolase: hisE (MGAD_10620).
3. Phosphoribosyl-AMP => 5-(5-Phospho-D-ribosylaminoformimino)-1-(5-phosphoribosyl)-imidazole-4-carboxamide. Phosphoribosyl-AMP + H2O <=> 5-(5-Phospho-D-ribosylaminoformimino)-1-(5-phosphoribosyl)-imidazole-4-carboxamide (R04037, EC 3.5.4.19). Catalysed by phosphoribosyl-AMP cyclohydrolase: hisI (MGAD_11060).
4. 5-(5-Phospho-D-ribosylaminoformimino)-1-(5-phosphoribosyl)-imidazole-4-carboxamide <=> N-(5'-Phospho-D-1'-ribulosylformimino)-5-amino-1-(5''-phospho-D-ribosyl)-4-imidazolecarboxamide (R04640, EC 5.3.1.16). Catalysed by phosphoribosyl isomerase A: priA_1 (MGAD_11090).
5. N-(5'-Phospho-D-1'-ribulosylformimino)-5-amino-1-(5''-phospho-D-ribosyl)-4-imidazolecarboxamide => D-erythro-1-(Imidazol-4-yl)glycerol 3-phosphate. N-(5'-Phospho-D-1'-ribulosylformimino)-5-amino-1-(5''-phospho-D-ribosyl)-4-imidazolecarboxamide + L-Glutamine <=> D-erythro-1-(Imidazol-4-yl)glycerol 3-phosphate + 1-(5'-Phosphoribosyl)-5-amino-4-imidazolecarboxamide + L-Glutamate (R04558, EC 4.3.2.10). Catalysed by imidazole glycerol-phosphate synthase subunit HisF: hisF (MGAD_11070); imidazole glycerol-phosphate synthase subunit HisH: hisH (MGAD_11100).
6. D-erythro-1-(Imidazol-4-yl)glycerol 3-phosphate => 3-(Imidazol-4-yl)-2-oxopropyl phosphate. D-erythro-1-(Imidazol-4-yl)glycerol 3-phosphate <=> 3-(Imidazol-4-yl)-2-oxopropyl phosphate + H2O (R03457, EC 4.2.1.19). Catalysed by imidazoleglycerol-phosphate dehydratase: hisB (MGAD_11110).
7. 3-(Imidazol-4-yl)-2-oxopropyl phosphate => L-Histidinol phosphate. L-Histidinol phosphate + 2-Oxoglutarate <=> 3-(Imidazol-4-yl)-2-oxopropyl phosphate + L-Glutamate (R03243, EC 2.6.1.9). Catalysed by histidinol-phosphate aminotransferase: MGAD_03820, hisC (MGAD_11120), MGAD_27470, pat (MGAD_40220).
8. L-Histidinol phosphate => L-Histidinol. L-Histidinol phosphate + H2O <=> L-Histidinol + Orthophosphate (R03013, EC 3.1.3.15). Catalysed by histidinol-phosphatase: MGAD_23550.
9. L-Histidinol => L-Histidinal. L-Histidinol + NAD+ <=> L-Histidinal + NADH + H+ (R03012, EC 1.1.1.23). Catalysed by histidinol dehydrogenase: hisD (MGAD_11130).
10. L-Histidinal => L-Histidine. L-Histidinal + H2O + NAD+ <=> L-Histidine + NADH + H+ (R01163, EC 1.1.1.23). Catalysed by histidinol dehydrogenase: hisD.

## Shikimate pathway, phosphoenolpyruvate + erythrose-4P => chorismate (module M00022, complete in this genome)
1. Phosphoenolpyruvate + D-Erythrose 4-phosphate => 2-Dehydro-3-deoxy-D-arabino-heptonate 7-phosphate. Phosphoenolpyruvate + D-Erythrose 4-phosphate + H2O <=> 2-Dehydro-3-deoxy-D-arabino-heptonate 7-phosphate + Orthophosphate (R01826, EC 2.5.1.54). Catalysed by 3-deoxy-7-phosphoheptulonate synthase: aroG (MGAD_04570).
2. 2-Dehydro-3-deoxy-D-arabino-heptonate 7-phosphate => 3-Dehydroquinate. 2-Dehydro-3-deoxy-D-arabino-heptonate 7-phosphate <=> 3-Dehydroquinate + Orthophosphate (R03083, EC 4.2.3.4). Catalysed by 3-dehydroquinate synthase: aroB (MGAD_12840).
3. 3-Dehydroquinate => 3-Dehydroshikimate. 3-Dehydroquinate <=> 3-Dehydroshikimate + H2O (R03084, EC 4.2.1.10). Catalysed by 3-dehydroquinate dehydratase II: aroQ (MGAD_12830).
4. 3-Dehydroshikimate => Shikimate. Shikimate + NADP+ <=> 3-Dehydroshikimate + NADPH + H+ (R02413, EC 1.1.1.25). Catalysed by shikimate dehydrogenase: MGAD_31430.
5. Shikimate => Shikimate 3-phosphate. ATP + Shikimate <=> ADP + Shikimate 3-phosphate (R02412, EC 2.7.1.71). Catalysed by shikimate kinase: aroK_2 (MGAD_12850).
6. Shikimate 3-phosphate => 5-O-(1-Carboxyvinyl)-3-phosphoshikimate. Phosphoenolpyruvate + Shikimate 3-phosphate <=> Orthophosphate + 5-O-(1-Carboxyvinyl)-3-phosphoshikimate (R03460, EC 2.5.1.19). Catalysed by 3-phosphoshikimate 1-carboxyvinyltransferase: aroA (MGAD_24860).
7. 5-O-(1-Carboxyvinyl)-3-phosphoshikimate => Chorismate. 5-O-(1-Carboxyvinyl)-3-phosphoshikimate <=> Chorismate + Orthophosphate (R01714, EC 4.2.3.5). Catalysed by chorismate synthase: aroC (MGAD_12860).

## Glycolysis, core module involving three-carbon compounds (module M00002, complete in this genome)
1. Glycerone phosphate <=> D-Glyceraldehyde 3-phosphate. D-Glyceraldehyde 3-phosphate <=> Glycerone phosphate (R01015, EC 5.3.1.1). Catalysed by triosephosphate isomerase (TIM): tpiA (MGAD_12190).
2. D-Glyceraldehyde 3-phosphate <=> 3-Phospho-D-glyceroyl phosphate. D-Glyceraldehyde 3-phosphate + Orthophosphate + NAD+ <=> 3-Phospho-D-glyceroyl phosphate + NADH + H+ (R01061, EC 1.2.1.12). Catalysed by glyceraldehyde 3-phosphate dehydrogenase (phosphorylating): gapA (MGAD_12210).
3. 3-Phospho-D-glyceroyl phosphate <=> 3-Phospho-D-glycerate. ATP + 3-Phospho-D-glycerate <=> ADP + 3-Phospho-D-glyceroyl phosphate (R01512, EC 2.7.2.3). Catalysed by phosphoglycerate kinase: pgk (MGAD_12200).
4. 3-Phospho-D-glycerate <=> 2-Phospho-D-glycerate. 2-Phospho-D-glycerate <=> 3-Phospho-D-glycerate (R01518, EC 5.4.2.11). Catalysed by 2,3-bisphosphoglycerate-dependent phosphoglycerate mutase: gpmA (MGAD_49170).
5. 2-Phospho-D-glycerate <=> Phosphoenolpyruvate. 2-Phospho-D-glycerate <=> Phosphoenolpyruvate + H2O (R00658, EC 4.2.1.11). Catalysed by enolase 1/2/3: eno (MGAD_30990).
6. Phosphoenolpyruvate => Pyruvate. ATP + Pyruvate <=> ADP + Phosphoenolpyruvate (R00200, EC 2.7.1.40). Catalysed by pyruvate kinase: pyk (MGAD_05000), MGAD_30950.

## Threonine biosynthesis, aspartate => homoserine => threonine (module M00018, complete in this genome)
1. L-Aspartate => 4-Phospho-L-aspartate. Reaction R00480 (ask), as in step 1 of module M00016.
2. 4-Phospho-L-aspartate => L-Aspartate 4-semialdehyde. Reaction R02291 (asd), as in step 2 of module M00016.
3. L-Aspartate 4-semialdehyde => L-Homoserine. L-Homoserine + NAD+ <=> L-Aspartate 4-semialdehyde + NADH + H+ (R01773, EC 1.1.1.3). Catalysed by homoserine dehydrogenase: MGAD_55280. Alternatively: L-Homoserine + NADP+ <=> L-Aspartate 4-semialdehyde + NADPH + H+ (R01775, EC 1.1.1.3). Catalysed by homoserine dehydrogenase: MGAD_55280.
4. L-Homoserine => O-Phospho-L-homoserine. ATP + L-Homoserine <=> ADP + O-Phospho-L-homoserine (R01771, EC 2.7.1.39). Catalysed by homoserine kinase: thrB (MGAD_55300).
5. O-Phospho-L-homoserine => L-Threonine. O-Phospho-L-homoserine + H2O <=> L-Threonine + Orthophosphate (R01466, EC 4.2.3.1). Catalysed by threonine synthase: thrC (MGAD_55290).

## Ornithine biosynthesis, glutamate => ornithine (module M00028, complete in this genome)
1. L-Glutamate => N-Acetyl-L-glutamate. Acetyl-CoA + L-Glutamate <=> CoA + N-Acetyl-L-glutamate (R00259, EC 2.3.1.1). Catalysed by amino-acid N-acetyltransferase: MGAD_15590; glutamate N-acetyltransferase / amino-acid N-acetyltransferase: argJ (MGAD_05850); N-acetylglutamate synthase: MGAD_48330.
2. N-Acetyl-L-glutamate => N-Acetyl-L-glutamate 5-phosphate. ATP + N-Acetyl-L-glutamate <=> ADP + N-Acetyl-L-glutamate 5-phosphate (R02649, EC 2.7.2.8). Catalysed by acetylglutamate kinase: argB (MGAD_05860).
3. N-Acetyl-L-glutamate 5-phosphate => N-Acetyl-L-glutamate 5-semialdehyde. N-Acetyl-L-glutamate 5-semialdehyde + Orthophosphate + NADP+ <=> N-Acetyl-L-glutamate 5-phosphate + NADPH + H+ (R03443, EC 1.2.1.38). Catalysed by N-acetyl-gamma-glutamyl-phosphate reductase: argC (MGAD_05840).
4. N-Acetyl-L-glutamate 5-semialdehyde => N-Acetylornithine. N-Acetylornithine + 2-Oxoglutarate <=> N-Acetyl-L-glutamate 5-semialdehyde + L-Glutamate (R02283, EC 2.6.1.11). Catalysed by acetylornithine/N-succinyldiaminopimelate aminotransferase: argD.
5. N-Acetylornithine => L-Ornithine. N-Acetylornithine + L-Glutamate <=> L-Ornithine + N-Acetyl-L-glutamate (R02282, EC 2.3.1.35). Catalysed by glutamate N-acetyltransferase / amino-acid N-acetyltransferase: argJ.

## Pentose phosphate pathway, non-oxidative phase, fructose-6P => ribose-5P (module M00007, complete in this genome)
1. D-Fructose 6-phosphate + D-Glyceraldehyde 3-phosphate <=> D-Erythrose 4-phosphate + D-Xylulose 5-phosphate (R01067, EC 2.2.1.1). Catalysed by transketolase: tkt_1 (MGAD_12080), tkt_2 (MGAD_46080).
2. D-Erythrose 4-phosphate + D-Fructose 6-phosphate <=> Sedoheptulose 7-phosphate + D-Glyceraldehyde 3-phosphate. Sedoheptulose 7-phosphate + D-Glyceraldehyde 3-phosphate <=> D-Erythrose 4-phosphate + D-Fructose 6-phosphate (R08575, EC 2.2.1.2). Catalysed by transaldolase: tal (MGAD_12090).
3. Sedoheptulose 7-phosphate + D-Glyceraldehyde 3-phosphate <=> D-Ribose 5-phosphate + D-Xylulose 5-phosphate (R01641, EC 2.2.1.1). Catalysed by transketolase: tkt_1, tkt_2.
4. D-Xylulose 5-phosphate <=> D-Ribulose 5-phosphate. D-Ribulose 5-phosphate <=> D-Xylulose 5-phosphate (R01529, EC 5.1.3.1). Catalysed by ribulose-phosphate 3-epimerase: rpe_1 (MGAD_12410), rpe_2 (MGAD_46500).
5. D-Ribulose 5-phosphate <=> D-Ribose 5-phosphate. D-Ribose 5-phosphate <=> D-Ribulose 5-phosphate (R01056, EC 5.3.1.6). Catalysed by ribose 5-phosphate isomerase B: rpiB (MGAD_58240).

## Serine biosynthesis, glycerate-3P => serine (module M00020, complete in this genome)
1. 3-Phospho-D-glycerate <=> 3-Phosphonooxypyruvate. 3-Phospho-D-glycerate + NAD+ <=> 3-Phosphonooxypyruvate + NADH + H+ (R01513, EC 1.1.1.95). Catalysed by D-3-phosphoglycerate dehydrogenase / 2-oxoglutarate reductase: serA (MGAD_18310), MGAD_20650, serA2 (MGAD_27610).
2. 3-Phosphonooxypyruvate <=> O-Phospho-L-serine. O-Phospho-L-serine + 2-Oxoglutarate <=> 3-Phosphonooxypyruvate + L-Glutamate (R04173, EC 2.6.1.52). Catalysed by phosphoserine aminotransferase: serC (MGAD_34720).
3. O-Phospho-L-serine => L-Serine. O-Phospho-L-serine + H2O <=> L-Serine + Orthophosphate (R00582, EC 3.1.3.3). Catalysed by phosphoserine phosphatase: serB (MGAD_18850).

## Citrate cycle, first carbon oxidation, oxaloacetate => 2-oxoglutarate (module M00010, complete in this genome)
1. Oxaloacetate + Acetyl-CoA => Citrate. Citrate + CoA <=> Acetyl-CoA + H2O + Oxaloacetate (R00351, EC 2.3.3.1). Catalysed by citrate synthase: gltA (MGAD_34590), citA (MGAD_34620).
2. Citrate => Isocitrate. Citrate <=> cis-Aconitate + H2O (R01325, EC 4.2.1.3). Catalysed by aconitate hydratase: acnA (MGAD_11780). Then: Isocitrate <=> cis-Aconitate + H2O (R01900, EC 4.2.1.3). Catalysed by aconitate hydratase: acnA. Alternatively: Citrate <=> Isocitrate (R01324, EC 4.2.1.3). Catalysed by aconitate hydratase: acnA.
3. Isocitrate => 2-Oxoglutarate. Isocitrate + NADP+ <=> Oxalosuccinate + NADPH + H+ (R01899, EC 1.1.1.42). Catalysed by isocitrate dehydrogenase: MGAD_26150. Then: Oxalosuccinate <=> 2-Oxoglutarate + CO2 (R00268, EC 1.1.1.42). Catalysed by isocitrate dehydrogenase: MGAD_26150. Alternatively: Isocitrate + NADP+ <=> 2-Oxoglutarate + CO2 + NADPH + H+ (R00267, EC 1.1.1.42). Catalysed by isocitrate dehydrogenase: MGAD_26150.

## Proline biosynthesis, glutamate => proline (module M00015, complete in this genome)
1. L-Glutamate => L-Glutamyl 5-phosphate. ATP + L-Glutamate <=> ADP + L-Glutamyl 5-phosphate (R00239, EC 2.7.2.11). Catalysed by glutamate 5-kinase: proB (MGAD_00660).
2. L-Glutamyl 5-phosphate => L-Glutamate 5-semialdehyde. L-Glutamate 5-semialdehyde + Orthophosphate + NADP+ <=> L-Glutamyl 5-phosphate + NADPH + H+ (R03313, EC 1.2.1.41). Catalysed by glutamate-5-semialdehyde dehydrogenase: proA (MGAD_00780).
3. L-Glutamate 5-semialdehyde => (S)-1-Pyrroline-5-carboxylate. L-Glutamate 5-semialdehyde <=> (S)-1-Pyrroline-5-carboxylate + H2O (R03314). Non-enzymatic.
4. (S)-1-Pyrroline-5-carboxylate => L-Proline. L-Proline + NADP+ <=> (S)-1-Pyrroline-5-carboxylate + NADPH + H+ (R01251, EC 1.5.1.2). Catalysed by pyrroline-5-carboxylate reductase: proC (MGAD_49260).

## Arginine biosynthesis, ornithine => arginine (module M00844, complete in this genome)
1. Carbamoyl phosphate + L-Ornithine => L-Citrulline. Carbamoyl phosphate + L-Ornithine <=> Orthophosphate + L-Citrulline (R01398, EC 2.1.3.3). Catalysed by ornithine carbamoyltransferase: argF (MGAD_05880), arcB (MGAD_22400).
2. L-Citrulline + L-Aspartate => N-(L-Arginino)succinate. ATP + L-Citrulline + L-Aspartate <=> AMP + Diphosphate + N-(L-Arginino)succinate (R01954, EC 6.3.4.5). Catalysed by argininosuccinate synthase: argG (MGAD_05900).
3. N-(L-Arginino)succinate => L-Arginine + Fumarate. N-(L-Arginino)succinate <=> Fumarate + L-Arginine (R01086, EC 4.3.2.1). Catalysed by argininosuccinate lyase: argH (MGAD_05910).

## Cysteine biosynthesis, homocysteine + serine => cysteine (module M00338, complete in this genome)
1. L-Serine + L-Homocysteine => L-Cystathionine. L-Serine + L-Homocysteine <=> L-Cystathionine + H2O (R01290, EC 4.2.1.22). Catalysed by cystathionine beta-synthase: MGAD_29930.
2. L-Cystathionine => L-Cysteine. L-Cystathionine + H2O <=> L-Cysteine + Ammonia + 2-Oxobutanoate (R01001, EC 4.4.1.1). Catalysed by cystathionine gamma-lyase: MGAD_18160.

## Methionine biosynthesis, aspartate => homoserine => methionine (module M00017, partly present)
1. L-Aspartate => 4-Phospho-L-aspartate. Reaction R00480 (ask), as in step 1 of module M00016.
2. 4-Phospho-L-aspartate => L-Aspartate 4-semialdehyde. Reaction R02291 (asd), as in step 2 of module M00016.
3. L-Aspartate 4-semialdehyde => L-Homoserine. Reaction R01773 (MGAD_55280), as in step 3 of module M00018. Alternatively: Reaction R01775 (MGAD_55280), as in step 3 of module M00018.
4. L-Homoserine => O-Succinyl-L-homoserine. Succinyl-CoA + L-Homoserine <=> CoA + O-Succinyl-L-homoserine (R01777, EC 2.3.1.46). Catalysed by homoserine O-acetyltransferase/O-succinyltransferase: metX (MGAD_26170).
5. O-Succinyl-L-homoserine => L-Cystathionine. O-Succinyl-L-homoserine + L-Cysteine <=> L-Cystathionine + Succinate (R03260, EC 2.5.1.48). Catalysed by cystathionine gamma-synthase: MGAD_29880.
6. From the product of step 3: L-Homoserine => O-Phospho-L-homoserine. Reaction R01771 (thrB), as in step 4 of module M00018.
7. O-Phospho-L-homoserine => L-Cystathionine. Reaction R13363. No gene is listed for this step.
8. L-Cystathionine => L-Homocysteine. Reaction R01286. No gene is listed for this step.
9. L-Homocysteine => L-Methionine. 5-Methyltetrahydrofolate + L-Homocysteine <=> Tetrahydrofolate + L-Methionine (R00946, EC 2.1.1.13). Catalysed by 5-methyltetrahydrofolate--homocysteine methyltransferase: MGAD_10660.

## Tryptophan biosynthesis, chorismate => tryptophan (module M00023, partly present)
1. Chorismate => Anthranilate. Chorismate + Ammonia <=> Anthranilate + Pyruvate + H2O (R00985, EC 4.1.3.27). Catalysed by anthranilate synthase component I: trpE (MGAD_10990). Alternatively: Chorismate + L-Glutamine <=> Anthranilate + Pyruvate + L-Glutamate (R00986, EC 4.1.3.27). Catalysed by anthranilate synthase component I: trpE.
2. Anthranilate => N-(5-Phospho-D-ribosyl)anthranilate. Reaction R01073. No gene is listed for this step.
3. N-(5-Phospho-D-ribosyl)anthranilate <=> 1-(2-Carboxyphenylamino)-1-deoxy-D-ribulose 5-phosphate (R03509, EC 5.3.1.24). Catalysed by phosphoribosyl isomerase A: priA_1.
4. 1-(2-Carboxyphenylamino)-1-deoxy-D-ribulose 5-phosphate => Indoleglycerol phosphate. 1-(2-Carboxyphenylamino)-1-deoxy-D-ribulose 5-phosphate <=> Indoleglycerol phosphate + CO2 + H2O (R03508, EC 4.1.1.48). Catalysed by indole-3-glycerol phosphate synthase: trpC (MGAD_10970).
5. Indoleglycerol phosphate => L-Tryptophan. L-Serine + Indoleglycerol phosphate <=> L-Tryptophan + D-Glyceraldehyde 3-phosphate + H2O (R02722, EC 4.2.1.20). Catalysed by tryptophan synthase alpha chain: trpA (MGAD_10950); tryptophan synthase beta chain: trpB (MGAD_10960).

## Phenylalanine biosynthesis, chorismate => phenylpyruvate => phenylalanine (module M00024, partly present)
1. Chorismate <=> Prephenate (R01715, EC 5.4.99.5). Catalysed by chorismate mutase: MGAD_32960, MGAD_33040.
2. Prephenate => Phenylpyruvate. Prephenate <=> Phenylpyruvate + H2O + CO2 (R01373, EC 4.2.1.51). Catalysed by prephenate dehydratase: pheA (MGAD_40840).
3. Phenylpyruvate => L-Phenylalanine. L-Phenylalanine + 2-Oxoglutarate <=> Phenylpyruvate + L-Glutamate (R00694, EC 2.6.1.9). Catalysed by histidinol-phosphate aminotransferase: MGAD_03820, hisC, MGAD_27470, pat.

## Tyrosine biosynthesis, chorismate => HPP => tyrosine (module M00025, partly present)
1. Chorismate => Prephenate. Reaction R01715 (MGAD_32960, MGAD_33040), as in step 1 of module M00024.
2. Prephenate => 3-(4-Hydroxyphenyl)pyruvate. Prephenate + NAD+ <=> 3-(4-Hydroxyphenyl)pyruvate + CO2 + NADH + H+ (R01728, EC 1.3.1.12). Catalysed by prephenate dehydrogenase: MGAD_39940.
3. 3-(4-Hydroxyphenyl)pyruvate => L-Tyrosine. L-Tyrosine + 2-Oxoglutarate <=> 3-(4-Hydroxyphenyl)pyruvate + L-Glutamate (R00734, EC 2.6.1.9). Catalysed by histidinol-phosphate aminotransferase: MGAD_03820, hisC, MGAD_27470, pat.

## Isoleucine biosynthesis, pyruvate => 2-oxobutanoate (module M00535, partly present)
1. Pyruvate => (R)-2-Methylmalate. Reaction R07399. No gene is listed for this step.
2. (R)-2-Methylmalate => 2-Methylmaleate. (R)-2-Methylmalate <=> 2-Methylmaleate + H2O (R03896, EC 4.2.1.35). Catalysed by 3-isopropylmalate/(R)-2-methylmalate dehydratase large subunit: leuC (MGAD_18230); 3-isopropylmalate/(R)-2-methylmalate dehydratase small subunit: leuD (MGAD_18220).
3. 2-Methylmaleate => D-erythro-3-Methylmalate. 2-Methylmaleate + H2O <=> D-erythro-3-Methylmalate (R03898, EC 4.2.1.35). Catalysed by 3-isopropylmalate/(R)-2-methylmalate dehydratase large subunit: leuC; 3-isopropylmalate/(R)-2-methylmalate dehydratase small subunit: leuD.
4. D-erythro-3-Methylmalate => 2-Oxobutanoate. 2-Oxobutanoate + CO2 + NADH + H+ <=> D-erythro-3-Methylmalate + NAD+ (R00994, EC 1.1.1.85). Catalysed by 3-isopropylmalate dehydrogenase: leuB (MGAD_18300).

## Formaldehyde assimilation, ribulose monophosphate pathway (module M00345, partly present)
1. D-Ribulose 5-phosphate + Formaldehyde <=> D-arabino-Hex-3-ulose 6-phosphate. Reaction R05338. No gene is listed for this step.
2. D-arabino-Hex-3-ulose 6-phosphate <=> D-Fructose 6-phosphate. Reaction R05339. No gene is listed for this step.
3. D-Fructose 6-phosphate <=> D-Fructose 1,6-bisphosphate. ATP + D-Fructose 6-phosphate <=> ADP + D-Fructose 1,6-bisphosphate (R00756, EC 2.7.1.11). Catalysed by 6-phosphofructokinase 2: pfkB (MGAD_22440); ATP-dependent phosphofructokinase / diphosphate-dependent phosphofructokinase: pfkA (MGAD_18490).
4. D-Fructose 1,6-bisphosphate <=> D-Glyceraldehyde 3-phosphate. D-Fructose 1,6-bisphosphate <=> Glycerone phosphate + D-Glyceraldehyde 3-phosphate (R01068, EC 4.1.2.13). Catalysed by fructose-bisphosphate aldolase, class I: MGAD_05480, MGAD_46100; fructose-bisphosphate aldolase, class II: fbaA (MGAD_47730).

## Further reactions
* L-Threonine => 2-Oxobutanoate. L-Threonine <=> 2-Oxobutanoate + Ammonia (R00996, EC 4.3.1.19). Catalysed by threonine dehydratase: MGAD_08690, ilvA (MGAD_11360).
* L-Methionine => S-Adenosyl-L-methionine. Orthophosphate + Diphosphate + S-Adenosyl-L-methionine <=> ATP + L-Methionine + H2O (R00177, EC 2.5.1.6). Catalysed by S-adenosylmethionine synthetase: metK (MGAD_12510).
* S-Adenosyl-L-homocysteine => S-Ribosyl-L-homocysteine. S-Adenosyl-L-homocysteine + H2O <=> S-Ribosyl-L-homocysteine + Adenine (R00194, EC 3.2.2.9). Catalysed by adenosylhomocysteine nucleosidase: mtnN (MGAD_05370).
* L-Arginine => L-Ornithine + Urea. L-Arginine + H2O <=> L-Ornithine + Urea (R00551, EC 3.5.3.1). Catalysed by arginase: MGAD_17350.
* L-Arogenate => L-Phenylalanine. L-Arogenate <=> L-Phenylalanine + H2O + CO2 (R00691, EC 4.2.1.51). Catalysed by prephenate dehydratase: pheA.
* O-Acetyl-L-serine + Hydrogen sulfide => L-Cysteine. O-Acetyl-L-serine + Hydrogen sulfide <=> L-Cysteine + Acetate (R00897, EC 2.5.1.47). Catalysed by cysteine synthase: MGAD_38810.
* D-Ribose 5-phosphate => 5-Phospho-alpha-D-ribose 1-diphosphate. ATP + D-Ribose 5-phosphate <=> AMP + 5-Phospho-alpha-D-ribose 1-diphosphate (R01049, EC 2.7.6.1). Catalysed by ribose-phosphate pyrophosphokinase: prs (MGAD_31070).
* L-Aspartate 4-semialdehyde => L-2,4-Diaminobutanoate. L-Glutamate + L-Aspartate 4-semialdehyde <=> 2-Oxoglutarate + L-2,4-Diaminobutanoate (R06977, EC 2.6.1.76). Catalysed by diaminobutyrate-2-oxoglutarate transaminase: ectB (MGAD_30320).
* Pyruvate => Oxaloacetate. ATP + Pyruvate + HCO3- <=> ADP + Orthophosphate + Oxaloacetate (R00344, EC 6.4.1.1). Catalysed by pyruvate carboxylase: pyc (MGAD_18010).
* 3-Methyl-2-oxobutanoic acid => alpha-Isopropylmalate. alpha-Isopropylmalate + CoA <=> Acetyl-CoA + 3-Methyl-2-oxobutanoic acid + H2O (R01213, EC 2.3.3.13). Catalysed by 2-isopropylmalate synthase: leuA (MGAD_39290).
* alpha-Isopropylmalate => (2R,3S)-3-Isopropylmalate. (2R,3S)-3-Isopropylmalate <=> alpha-Isopropylmalate (R10170, EC 4.2.1.33). Catalysed by 3-isopropylmalate/(R)-2-methylmalate dehydratase large subunit: leuC; 3-isopropylmalate/(R)-2-methylmalate dehydratase small subunit: leuD.
* (2R,3S)-3-Isopropylmalate => 4-Methyl-2-oxopentanoate. (2R,3S)-3-Isopropylmalate + NAD+ <=> 4-Methyl-2-oxopentanoate + CO2 + NADH + H+ (R10052, EC 1.1.1.85). Catalysed by 3-isopropylmalate dehydrogenase: leuB.
* L-Aspartate => L-Asparagine. ATP + L-Aspartate + L-Glutamine + H2O <=> AMP + Diphosphate + L-Asparagine + L-Glutamate (R00578, EC 6.3.5.4). Catalysed by asparagine synthase (glutamine-hydrolysing): asnB_1 (MGAD_04330), asnB_2 (MGAD_16440).
* L-Glutamate => L-Glutamine. ATP + L-Glutamate + Ammonia <=> ADP + Orthophosphate + L-Glutamine (R00253, EC 6.3.1.2). Catalysed by glutamine synthetase: glnA_1 (MGAD_04040), glnA_2 (MGAD_04120), glnA_3 (MGAD_08360), MGAD_16420, glnT (MGAD_39230), glnN (MGAD_58450).
* L-Glutamine => L-Glutamate. 2 L-Glutamate + NADP+ <=> L-Glutamine + 2-Oxoglutarate + NADPH + H+ (R00114, EC 1.4.1.13). Catalysed by glutamate synthase (NADPH) large chain: MGAD_04980, MGAD_41200; glutamate synthase (NADPH) small chain: MGAD_04990, gltD (MGAD_41190).
* L-Threonine <=> Glycine. L-Threonine <=> Glycine + Acetaldehyde (R00751, EC 4.1.2.48). Catalysed by threonine aldolase: MGAD_39630.
* Glycine <=> L-Serine. 5,10-Methylenetetrahydrofolate + Glycine + H2O <=> Tetrahydrofolate + L-Serine (R00945, EC 2.1.2.1). Catalysed by glycine hydroxymethyltransferase: glyA (MGAD_29730).
* L-Serine => Pyruvate. L-Serine <=> Pyruvate + Ammonia (R00220, EC 4.3.1.19). Catalysed by threonine dehydratase: MGAD_08690, ilvA.
* 2-Oxoglutarate <=> L-Glutamate. L-Alanine + 2-Oxoglutarate <=> Pyruvate + L-Glutamate (R00258, EC 2.6.1.2). Catalysed by alanine-synthesizing transaminase: MGAD_47290.
* (S)-1-Pyrroline-5-carboxylate => L-Proline. L-Proline + NAD+ <=> (S)-1-Pyrroline-5-carboxylate + NADH + H+ (R01248, EC 1.5.1.2). Catalysed by pyrroline-5-carboxylate reductase: proC.
* O-Phospho-L-serine => L-Cysteine. O-Phospho-L-serine + Hydrogen sulfide <=> L-Cysteine + Orthophosphate (R07274, EC 2.5.1.47). Catalysed by cysteine synthase: MGAD_38810.
* L-Histidinol => L-Histidine. L-Histidinol + 2 NAD+ + H2O <=> L-Histidine + 2 NADH + 2 H+ (R01158, EC 1.1.1.23). Catalysed by histidinol dehydrogenase: hisD.
* L-Leucine <=> 4-Methyl-2-oxopentanoate. L-Leucine + 2-Oxoglutarate <=> 4-Methyl-2-oxopentanoate + L-Glutamate (R01090, EC 2.6.1.42). Catalysed by branched-chain amino acid aminotransferase: ilvE.

## Modules complete in this genome
* Valine/isoleucine biosynthesis, pyruvate => valine / 2-oxobutanoate => isoleucine (M00019)
* Serine biosynthesis, glycerate-3P => serine (M00020)
* Shikimate pathway, phosphoenolpyruvate + erythrose-4P => chorismate (M00022)
* Histidine biosynthesis, PRPP => histidine (M00026)
* Ornithine biosynthesis, glutamate => ornithine (M00028)
* Ectoine biosynthesis, aspartate => ectoine (M00033)
* Cysteine biosynthesis, homocysteine + serine => cysteine (M00338)
* Citrate cycle, first carbon oxidation, oxaloacetate => 2-oxoglutarate (M00010)
* Glycolysis, core module involving three-carbon compounds (M00002)
* PRPP biosynthesis, ribose-5P => PRPP (M00005)
* Pentose phosphate pathway, non-oxidative phase, fructose-6P => ribose-5P (M00007)
* Proline biosynthesis, glutamate => proline (M00015)
* Lysine biosynthesis, succinyl-DAP pathway, aspartate => lysine (M00016)
* Threonine biosynthesis, aspartate => homoserine => threonine (M00018)
* Isoleucine biosynthesis, threonine => 2-oxobutanoate => isoleucine (M00570)
* Leucine biosynthesis, 2-oxoisovalerate => 2-oxoisocaproate (M00432)
* Arginine biosynthesis, ornithine => arginine (M00844)
